Fructose and mannose metabolism in Enterococcus faecalis UAA1014
Subsystem of AGORA2 Enterococcus faecalis UAA1014, a genome-scale metabolic model of Enterococcus faecalis UAA1014, version 2.01. It holds 10 reactions and 9 genes.

1. D-Fructose 1-Phosphate D-Glyceraldehyde-3-Phosphate-Lyase (FBA2), EC 4.1.2.13
   D-Fructose 1-phosphate ⇌ Dihydroxyacetone phosphate + D-Glyceraldehyde  (cytosol)
   Genes: U9O_RS09155
   Rhea 30854; KEGG R02568; MetaNetX MNXR99460

2. Rhamnulose-1-phosphate aldolase (RMPA), EC 4.1.2.19
   L-Rhamnulose 1-phosphate ⇌ Dihydroxyacetone phosphate + (S)-lactaldehyde  (cytosol)
   Genes: U9O_RS05505
   MetaNetX MNXR84117

3. Hexokinase (D-Mannose:ATP) (HEX4), EC 2.7.1.1, 2.7.1.7
   ATP + D-Mannose → ADP + proton + D-Mannose 6-phosphate  (cytosol)
   Rhea 11031; KEGG R01326; MetaNetX MNXR95795

4. Mannose-6-Phosphate Isomerase (MAN6PI), EC 5.3.1.8
   D-Mannose 6-phosphate ⇌ D-Fructose 6-phosphate  (cytosol)
   Genes: U9O_RS14345
   KEGG R01819; MetaNetX MNXR101382

5. mannitol-1-phosphate 5-dehydrogenase (M1PD), EC 1.1.1.17
   D-Mannitol 1-phosphate + Nicotinamide adenine dinucleotide ⇌ D-Fructose 6-phosphate + proton + Nicotinamide adenine dinucleotide - reduced  (cytosol)
   Genes: U9O_RS05400
   MetaNetX MNXR83262

6. sorbitol-6-phosphate dehydrogenase (SBTPD), EC 1.1.1.140
   Nicotinamide adenine dinucleotide + D-Sorbitol 6-phosphate ⇌ D-Fructose 6-phosphate + proton + Nicotinamide adenine dinucleotide - reduced  (cytosol)
   Genes: U9O_RS03800
   MetaNetX MNXR84172

7. Phosphomannomutase (PMANM), EC 5.4.2.8
   D-Mannose 1-phosphate ⇌ D-Mannose 6-phosphate  (cytosol)
   Genes: U9O_RS13745
   Rhea 11143; KEGG R01818; MetaNetX MNXR101729

8. Hexokinase (D-Fructose:ATP) (HEX7), EC 2.7.1.1, 2.7.1.4
   ATP + D-Fructose → ADP + D-Fructose 6-phosphate + proton  (cytosol)
   Genes: U9O_RS09210
   KEGG R00867; MetaNetX MNXR100614

9. L-rhamnose isomerase (RMI), EC 5.3.1.14
   L-Rhamnose ⇌ L-Rhamnulose  (cytosol)
   Genes: U9O_RS05500
   MetaNetX MNXR4630

10. rhamnulokinase (RMK), EC 2.7.1.5
   ATP + L-Rhamnulose → ADP + proton + L-Rhamnulose 1-phosphate  (cytosol)
   Genes: U9O_RS05495
   MetaNetX MNXR4631

Genes: U9O_RS09155, U9O_RS09210, U9O_RS05400, U9O_RS14345, U9O_RS13745, U9O_RS05500, U9O_RS05495, U9O_RS05505, U9O_RS03800